AGORA2 Lachnoclostridium nov ERR2230115: genome-scale metabolic model of Lachnoclostridium nov ERR2230115 (version 2.01)
AGORA2 reconstructs the metabolism of human-associated microbes: drafts from KBase/ModelSEED refined with the DEMETER pipeline (Heinken et al. 2023, PMID 36658342).

The model has 984 reactions, 943 metabolites and 616 genes. Metabolites by compartment: cytoplasm 839, extracellular 104.
Reactions are grouped by the subsystem they have in other AGORA2 strains.

Subsystems (reactions, genes):
- Glycerophospholipid metabolism: 149, 19
- Exchange/demand reaction: 114, 114
- Transport, extracellular: 109, 70
- Fatty acid synthesis: 88, 4
- Cell wall biosynthesis: 54, 25
- Nucleotide interconversion: 34, 26
- Vitamin B12 metabolism: 24, 16
- Glycolysis/gluconeogenesis: 24, 25
- Folate metabolism: 23, 19
- Valine, leucine, and isoleucine metabolism: 19, 9
- Peptide metabolism: 18, 3
- Pyruvate metabolism: 17, 17
- Starch and sucrose metabolism: 17, 16
- NAD metabolism: 16, 13
- Arginine and proline metabolism: 14, 22
- Terpenoid backbone biosynthesis: 14, 11
- Pyrimidine synthesis: 12, 20
- Purine synthesis: 11, 10
- Aminosugar metabolism: 11, 14
- Methionine and cysteine metabolism: 11, 12
- Ubiquinone and other terpenoid-quinone biosynthesis: 11, 1
- Glycine, serine, alanine, and threonine metabolism: 11, 12
- Histidine metabolism: 11, 11
- CoA synthesis: 10, 6
- Phenylalanine metabolism: 10, 11
- Pentose phosphate pathway: 10, 13
- Vitamin B2 metabolism: 9, 9
- Vitamin B6 metabolism: 8, 8
- Purine catabolism: 8, 7
- Thiamine metabolism: 8, 11
- Tryptophan metabolism: 8, 7
- Citric acid cycle: 8, 5
- Alanine and aspartate metabolism: 7, 9
- Pyrimidine catabolism: 7, 7
- Lysine metabolism: 6, 7
- Urea cycle: 6, 5
- Heme synthesis: 5, 4
- Glutamate metabolism: 5, 9
- Propanoate metabolism: 4, 4
- Beta-alanine metabolism: 4, 2
- Nucleotide salvage pathway: 4, 3
- Cholesterol metabolism: 4, 3
- Galactose metabolism: 4, 14
- Glyoxylate and dicarboxylate metabolism: 4, 6
- Unassigned: 4, 4
- Tyrosine metabolism: 3, 5
- Fatty acid oxidation: 2, 2
- Glutathione metabolism: 2, 3
- Respiration: 2, 7
- Biotin metabolism: 2, 4
- Fructose and mannose metabolism: 2, 2
- Nucleotide sugar metabolism: 2, 3
- tRNA Charging: 2, 2
- Benzoate degradation: 1, 2
- Methane metabolism: 1, 3
- Tetrahydrobiopterin metabolism: 1, 1
- Squalene and cholesterol synthesis: 1, 1
- Oxidative phosphorylation: 1, 1
- Selenoamino acid metabolism: 1, 1
- Plant polysaccharide degradation: 1, 1
- Lipopolysaccharide biosynthesis: 1, 3
- ROS detoxification: 1, 1
- Sulfur metabolism: 1, 1
- Pentose and glucuronate interconversions: 1, 0
- Reactions with no subsystem: 1, 0